One subsystem of KBase model GCF_000015725.1, a genome-scale metabolic model of Methylibium petroleiphilum PM1: 63 reactions and 18 genes.
The model file names no subsystems; reactions are grouped by the subsystem or pathway that their identifiers have in BiGG, VMH, KEGG or MetaCyc, so a group may be only a fragment of its pathway.

reaction | equation | compartment | EC | gene rule | PMID
diacylglycerol kinase (n-C14:1) | ATP + 1,2-Diacyl-sn-glycerol ditetradec-7-enoyl <=> ADP + 1,2-ditetradec-7-enoyl-sn-glycerol 3-phosphate | cytosol | 2.7.1.107 | MPE_RS10635 | -
CDP-diacylglycerol synthetase (n-C14:1) | CTP + 1,2-ditetradec-7-enoyl-sn-glycerol 3-phosphate <=> PPi + H+ + CDP-1,2-ditetradec-7-enoylglycerol | cytosol | 2.7.7.41 | MPE_RS02420 and MPE_RS09960 | -
Phosphatidylglycerol synthase (n-C14:1) | Glycerol-3-phosphate + CDP-1,2-ditetradec-7-enoylglycerol <=> CMP + Phosphatidylglycerophosphate ditetradec-7-enoyl | cytosol | 2.7.8.5 | MPE_RS09875 | -
phosphatidylglycerol phosphate phosphatase (n-C14:1) | H2O + Phosphatidylglycerophosphate ditetradec-7-enoyl => Phosphate + H+ + Phosphatidylglycerol ditetradec-7-enoyl | cytosol | 3.1.3.27 | MPE_RS01045 or MPE_RS11005 | -
Phosphatidylserine syntase (n-C14:1) | L-Serine + CDP-1,2-ditetradec-7-enoylglycerol => CMP + 2 H+ + phosphatidylserine ditetradec-7-enoyl | cytosol | 2.7.8.8 | MPE_RS10315 and MPE_RS10595 | -
Phosphatidylserine decarboxylase (n-C14:1) | 2 H+ + phosphatidylserine ditetradec-7-enoyl <=> CO2 + phosphatidylethanolamine ditetradec-7-enoyl | cytosol | 4.1.1.65 | MPE_RS14105 | -
Glycerophosphodiester phosphodiesterase (Glycerophosphoglycerol) | H2O + Glycerophosphoglycerol => H+ + Glycerol-3-phosphate + Glycerol | cytosol | 3.1.4.46 | MPE_RS13820 | -
sn-Glycerol-3-phosphate:NADP+ 2-oxidoreductase | NADP + Glycerol-3-phosphate <=> NADPH + H+ + Glycerone-phosphate | cytosol | 1.1.1.94 | MPE_RS03580 | -
sn-Glycerol-3-phosphate:NAD+ 2-oxidoreductase | NAD + Glycerol-3-phosphate <=> NADH + H+ + Glycerone-phosphate | cytosol | 1.1.1.8, 1.1.1.94 | MPE_RS03580 | -
sn-Glycerol-3-phosphate:(acceptor) 2-oxidoreductase | FAD + H+ + Glycerol-3-phosphate <=> Glycerone-phosphate + FADH2 | cytosol | 1.1.5.3, 1.1.99.5 | MPE_RS18515 | -
glycerol-3-phosphate acyltransferase (C18:0) | H+ + Glycerol-3-phosphate + Octadecanoyl-ACP => ACP + 1-octadecanoyl-sn-glycerol 3-phosphate | cytosol | 2.3.1.15 | MPE_RS13920 and MPE_RS03195 | -
1-octadecanoyl-sn-glycerol 3-phosphate O-acyltransferase (n-C18:0) | 2 H+ + Octadecanoyl-ACP + 1-octadecanoyl-sn-glycerol 3-phosphate => ACP + 1,2-dioctadecanoyl-sn-glycerol 3-phosphate | cytosol | 2.3.1.51 | MPE_RS02425 and MPE_RS03550 | -
CDP-diacylglycerol synthetase (n-C18:0) | CTP + 1,2-dioctadecanoyl-sn-glycerol 3-phosphate <=> PPi + H+ + CDP-1,2-dioctadecanoylglycerol | cytosol | 2.7.7.41 | MPE_RS02420 and MPE_RS09960 | -
Phosphatidylserine syntase (n-C18:0) | L-Serine + CDP-1,2-dioctadecanoylglycerol => CMP + 2 H+ + phosphatidylserine dioctadecanoyl | cytosol | 2.7.8.8 | MPE_RS10315 and MPE_RS10595 | -
Phosphatidylserine decarboxylase (n-C18:0) | 2 H+ + phosphatidylserine dioctadecanoyl <=> CO2 + phosphatidylethanolamine dioctadecanoyl | cytosol | 4.1.1.65 | MPE_RS14105 | -
Phosphatidylglycerol synthase (n-C18:0) | Glycerol-3-phosphate + CDP-1,2-dioctadecanoylglycerol <=> CMP + Phosphatidylglycerophosphate dioctadecanoyl | cytosol | 2.7.8.5 | MPE_RS09875 | -
phosphatidylglycerol phosphate phosphatase (n-C18:0) | H2O + Phosphatidylglycerophosphate dioctadecanoyl => Phosphate + H+ + Phosphatidylglycerol dioctadecanoyl | cytosol | 3.1.3.27 | MPE_RS01045 or MPE_RS11005 | -
diacylglycerol kinase (n-C18:0) | ATP + 1,2-Diacyl-sn-glycerol dioctadecanoyl <=> ADP + 1,2-dioctadecanoyl-sn-glycerol 3-phosphate | cytosol | 2.7.1.107 | MPE_RS10635 | -
Phosphatidylglycerol synthase (n-C16:0) | Glycerol-3-phosphate + CDP-1,2-dihexadecanoylglycerol <=> CMP + Phosphatidylglycerophosphate dihexadecanoyl | cytosol | 2.7.8.5 | MPE_RS09875 | -
phosphatidylglycerol phosphate phosphatase (n-C16:0) | H2O + Phosphatidylglycerophosphate dihexadecanoyl => Phosphate + H+ + Phosphatidylglycerol dihexadecanoyl | cytosol | 3.1.3.27 | MPE_RS01045 or MPE_RS11005 | -
Phosphatidylglycerol synthase (n-C18:1) | Glycerol-3-phosphate + CDP-1,2-dioctadec-11-enoylglycerol <=> CMP + Phosphatidylglycerophosphate dioctadec-11-enoyl | cytosol | 2.7.8.5 | MPE_RS09875 | -
phosphatidylglycerol phosphate phosphatase (n-C18:1) | H2O + Phosphatidylglycerophosphate dioctadec-11-enoyl => Phosphate + H+ + Phosphatidylglycerol dioctadec-11-enoyl | cytosol | 3.1.3.27 | MPE_RS01045 or MPE_RS11005 | -
glycerol-3-phosphate acyltransferase (C12:0) | Glycerol-3-phosphate + Dodecanoyl-ACP => ACP + 1-dodecanoyl-sn-glycerol 3-phosphate | cytosol | 2.3.1.15 | MPE_RS13920 and MPE_RS03195 | -
1-tetradecanoyl-sn-glycerol 3-phosphate O-acyltransferase (n-C12:0) | H+ + Dodecanoyl-ACP + 1-dodecanoyl-sn-glycerol 3-phosphate => ACP + 1,2-didodecanoyl-sn-glycerol 3-phosphate | cytosol | 2.3.1.51 | MPE_RS02425 and MPE_RS03550 | -
CDP-diacylglycerol synthetase (n-C12:0) | CTP + 1,2-didodecanoyl-sn-glycerol 3-phosphate <=> PPi + H+ + CDP-1,2-didodecanoylglycerol | cytosol | 2.7.7.41 | MPE_RS02420 and MPE_RS09960 | -
Phosphatidylserine syntase (n-C12:0) | L-Serine + CDP-1,2-didodecanoylglycerol => CMP + 2 H+ + phosphatidylserine didodecanoyl | cytosol | 2.7.8.8 | MPE_RS10315 and MPE_RS10595 | -
Phosphatidylserine decarboxylase (n-C12:0) | 2 H+ + phosphatidylserine didodecanoyl <=> CO2 + phosphatidylethanolamine didodecanoyl | cytosol | 4.1.1.65 | MPE_RS14105 | -
Phosphatidylglycerol synthase (n-C12:0) | Glycerol-3-phosphate + CDP-1,2-didodecanoylglycerol <=> CMP + Phosphatidylglycerophosphate didodecanoyl | cytosol | 2.7.8.5 | MPE_RS09875 | -
phosphatidylglycerol phosphate phosphatase (n-C14:0) | H2O + Phosphatidylglycerophosphate didodecanoyl => Phosphate + H+ + Phosphatidylglycerol didodecanoyl | cytosol | 3.1.3.27 | MPE_RS01045 or MPE_RS11005 | -
diacylglycerol kinase (n-C12:0) | ATP + 1,2-Diacyl-sn-glycerol didodecanoyl <=> ADP + 1,2-didodecanoyl-sn-glycerol 3-phosphate | cytosol | 2.7.1.107 | MPE_RS10635 | -
glycerol-3-phosphate acyltransferase (C14:0) | Glycerol-3-phosphate + Myristoyl-ACP => ACP + 1-tetradecanoyl-sn-glycerol 3-phosphate | cytosol | 2.3.1.15 | MPE_RS13920 and MPE_RS03195 | -
1-tetradecanoyl-sn-glycerol 3-phosphate O-acyltransferase (n-C14:0) | H+ + Myristoyl-ACP + 1-tetradecanoyl-sn-glycerol 3-phosphate => ACP + 1,2-ditetradecanoyl-sn-glycerol 3-phosphate | cytosol | 2.3.1.51 | MPE_RS02425 and MPE_RS03550 | -
CDP-diacylglycerol synthetase (n-C14:0) | CTP + 1,2-ditetradecanoyl-sn-glycerol 3-phosphate <=> PPi + H+ + CDP-1,2-ditetradecanoylglycerol | cytosol | 2.7.7.41 | MPE_RS02420 and MPE_RS09960 | -
Phosphatidylserine syntase (n-C14:0) | L-Serine + CDP-1,2-ditetradecanoylglycerol => CMP + 2 H+ + phosphatidylserine ditetradecanoyl | cytosol | 2.7.8.8 | MPE_RS10315 and MPE_RS10595 | -
Phosphatidylserine decarboxylase (n-C14:0) | 2 H+ + phosphatidylserine ditetradecanoyl <=> CO2 + phosphatidylethanolamine ditetradecanoyl | cytosol | 4.1.1.65 | MPE_RS14105 | -
Phosphatidylglycerol synthase (n-C14:0) | Glycerol-3-phosphate + CDP-1,2-ditetradecanoylglycerol <=> CMP + Phosphatidylglycerophosphate ditetradecanoyl | cytosol | 2.7.8.5 | MPE_RS09875 | -
phosphatidylglycerol phosphate phosphatase (n-C14:0) | H2O + Phosphatidylglycerophosphate ditetradecanoyl => Phosphate + H+ + Phosphatidylglycerol ditetradecanoyl | cytosol | 3.1.3.27 | MPE_RS01045 or MPE_RS11005 | -
diacylglycerol kinase (n-C14:0) | ATP + 1,2-Diacyl-sn-glycerol ditetradecanoyl <=> ADP + 1,2-ditetradecanoyl-sn-glycerol 3-phosphate | cytosol | 2.7.1.107 | MPE_RS10635 | -
glycerol-3-phosphate acyltransferase (C18:1) | 2 H+ + Glycerol-3-phosphate + Octadecenoyl-ACP => ACP + 1-octadec-11-enoyl-sn-glycerol 3-phosphate | cytosol | 2.3.1.15 | MPE_RS13920 and MPE_RS03195 | -
1-octadec-7-enoyl-sn-glycerol 3-phosphate O-acyltransferase (n-C18:1) | H+ + Octadecenoyl-ACP + 1-octadec-11-enoyl-sn-glycerol 3-phosphate => ACP + 1,2-dioctadec-11-enoyl-sn-glycerol 3-phosphate | cytosol | 2.3.1.51 | MPE_RS02425 and MPE_RS03550 | -
diacylglycerol kinase (n-C18:1) | ATP + 1,2-Diacyl-sn-glycerol dioctadec-11-enoyl <=> ADP + 1,2-dioctadec-11-enoyl-sn-glycerol 3-phosphate | cytosol | 2.7.1.107 | MPE_RS10635 | -
CDP-diacylglycerol synthetase (n-C18:1) | CTP + 1,2-dioctadec-11-enoyl-sn-glycerol 3-phosphate <=> PPi + H+ + CDP-1,2-dioctadec-11-enoylglycerol | cytosol | 2.7.7.41 | MPE_RS02420 and MPE_RS09960 | -
Phosphatidylserine syntase (n-C18:1) | L-Serine + CDP-1,2-dioctadec-11-enoylglycerol => CMP + 2 H+ + phosphatidylserine dioctadec-11-enoyl | cytosol | 2.7.8.8 | MPE_RS10315 and MPE_RS10595 | -
Phosphatidylserine decarboxylase (n-C18:1) | 2 H+ + phosphatidylserine dioctadec-11-enoyl <=> CO2 + phosphatidylethanolamine dioctadec-11-enoyl | cytosol | 4.1.1.65 | MPE_RS14105 | -
glycerol-3-phosphate acyltransferase (C14:1) | 2 H+ + Glycerol-3-phosphate + Tetradecenoyl-ACP => ACP + 1-tetradec-7-enoyl-sn-glycerol 3-phosphate | cytosol | 2.3.1.15 | MPE_RS13920 and MPE_RS03195 | -
1-tetradec-7-enoyl-sn-glycerol 3-phosphate O-acyltransferase (n-C14:1) | H+ + Tetradecenoyl-ACP + 1-tetradec-7-enoyl-sn-glycerol 3-phosphate => ACP + 1,2-ditetradec-7-enoyl-sn-glycerol 3-phosphate | cytosol | 2.3.1.51 | MPE_RS02425 and MPE_RS03550 | -
glycerol-3-phosphate acyltransferase (C16:1) | 2 H+ + Glycerol-3-phosphate + Hexadecenoyl-ACP => ACP + 1-hexadec-9-enoyl-sn-glycerol 3-phosphate | cytosol | 2.3.1.15 | MPE_RS13920 and MPE_RS03195 | -
1-hexadec-7-enoyl-sn-glycerol 3-phosphate O-acyltransferase (n-C16:1) | H+ + Hexadecenoyl-ACP + 1-hexadec-9-enoyl-sn-glycerol 3-phosphate => ACP + 1,2-dihexadec-9-enoyl-sn-glycerol 3-phosphate | cytosol | 2.3.1.51 | MPE_RS02425 and MPE_RS03550 | -
CDP-diacylglycerol synthetase (n-C16:1) | CTP + 1,2-dihexadec-9-enoyl-sn-glycerol 3-phosphate <=> PPi + H+ + CDP-1,2-dihexadec-9-enoylglycerol | cytosol | 2.7.7.41 | MPE_RS02420 and MPE_RS09960 | -
Phosphatidylserine syntase (n-C16:1) | L-Serine + CDP-1,2-dihexadec-9-enoylglycerol => CMP + 2 H+ + phosphatidylserine dihexadec-9-enoyl | cytosol | 2.7.8.8 | MPE_RS10315 and MPE_RS10595 | -
Phosphatidylserine decarboxylase (n-C16:1) | 2 H+ + phosphatidylserine dihexadec-9-enoyl <=> CO2 + phosphatidylethanolamine dihexadec-9enoyl | cytosol | 4.1.1.65 | MPE_RS14105 | -
Phosphatidylglycerol synthase (n-C16:1) | Glycerol-3-phosphate + CDP-1,2-dihexadec-9-enoylglycerol <=> CMP + Phosphatidylglycerophosphate dihexadec-9-enoyl | cytosol | 2.7.8.5 | MPE_RS09875 | -
phosphatidylglycerol phosphate phosphatase (n-C16:1) | H2O + Phosphatidylglycerophosphate dihexadec-9-enoyl => Phosphate + H+ + Phosphatidylglycerol dihexadec-9-enoyl | cytosol | 3.1.3.27 | MPE_RS01045 or MPE_RS11005 | -
diacylglycerol kinase (n-C16:1) | ATP + 1,2-Diacyl-sn-glycerol dihexadec-9-enoyl <=> ADP + 1,2-dihexadec-9-enoyl-sn-glycerol 3-phosphate | cytosol | 2.7.1.107 | MPE_RS10635 | -
glycerol-3-phosphate acyltransferase (C16:0) | 2 H+ + Glycerol-3-phosphate + Palmitoyl-ACP => ACP + 1-hexadecanoyl-sn-glycerol 3-phosphate | cytosol | 2.3.1.15 | MPE_RS13920 and MPE_RS03195 | -
1-hexadecanoyl-sn-glycerol 3-phosphate O-acyltransferase (n-C16:0) | H+ + Palmitoyl-ACP + 1-hexadecanoyl-sn-glycerol 3-phosphate => ACP + 1,2-dihexadecanoyl-sn-glycerol 3-phosphate | cytosol | 2.3.1.51 | MPE_RS02425 and MPE_RS03550 | -
diacylglycerol kinase (n-C16:0) | ATP + 1,2-Diacyl-sn-glycerol dihexadecanoyl <=> ADP + 1,2-dihexadecanoyl-sn-glycerol 3-phosphate | cytosol | 2.7.1.107 | MPE_RS10635 | -
CDP-diacylglycerol synthetase (n-C16:0) | CTP + 1,2-dihexadecanoyl-sn-glycerol 3-phosphate <=> PPi + H+ + CDP-1,2-dihexadecanoylglycerol | cytosol | 2.7.7.41 | MPE_RS02420 and MPE_RS09960 | -
Phosphatidylserine syntase (n-C16:0) | L-Serine + CDP-1,2-dihexadecanoylglycerol => CMP + 2 H+ + phosphatidylserine dihexadecanoyl | cytosol | 2.7.8.8 | MPE_RS10315 and MPE_RS10595 | -
Phosphatidylserine decarboxylase (n-C16:0) | 2 H+ + phosphatidylserine dihexadecanoyl <=> CO2 + phosphatidylethanolamine dihexadecanoyl | cytosol | 4.1.1.65 | MPE_RS14105 | -
sn-Glycero-3-phosphocholine glycerophosphohydrolase | H2O + Glycerophosphocholine => H+ + Glycerol-3-phosphate + Choline | cytosol | 3.1.4.2, 3.1.4.46 | MPE_RS13820 | -
sn-Glycero-3-phosphoethanolamine glycerophosphohydrolase | H2O + Glycerophosphoethanolamine => H+ + Glycerol-3-phosphate + Aminoethanol | cytosol | 3.1.4.2, 3.1.4.46 | MPE_RS13820 | -
ethanolamine ammonia-lyase (acetaldehyde-forming) | Aminoethanol => NH3 + Acetaldehyde | cytosol | 4.3.1.7 | MPE_RS12180 or MPE_RS12185 | -

Genes: MPE_RS02425, MPE_RS03550, MPE_RS12180, MPE_RS12185, MPE_RS10635, MPE_RS02420, MPE_RS09960, MPE_RS10315, MPE_RS10595, MPE_RS13820, MPE_RS14105, MPE_RS01045, MPE_RS11005, MPE_RS03580, MPE_RS13920, MPE_RS03195, MPE_RS09875, MPE_RS18515

Subsystem: Glycerophospholipid metabolism